Arginine and proline metabolism in an organism or community that the file does not name
Subsystem of NT5014 (franciscozorrilla/melanie_screen_GEMs), a genome-scale metabolic model of an organism or community that the file does not name. It holds 13 reactions and 9 genes.
The model file names no subsystems; reactions are grouped by the subsystem or pathway that their identifiers have in BiGG, VMH, KEGG or MetaCyc, so a group may be only a fragment of its pathway.

- N2-Acetyl-L-ornithine + H2O → Acetate + Ornithine in the cytosol. Acetylornithine deacetylase (EC 3.5.1.16), encoded by NZ_DS499579_1_408.
- 2-Oxoglutarate + Ornithine → L-Glutamate + L-Glutamate 5-semialdehyde in the cytosol. Ornithine transaminase (EC 2.6.1.13), encoded by NZ_DS499577_1_646.
- L-Glutamate 5-semialdehyde → 1-Pyrroline-5-carboxylate + H+ + H2O in the cytosol. L-glutamate 5-semialdehyde dehydratase (spontaneous), spontaneous (no gene).
- 1-Pyrroline-5-carboxylate + 2 H+ + NADPH → NADP+ + L-Proline in the cytosol. Pyrroline-5-carboxylate reductase (EC 1.5.1.2), encoded by NZ_DS499579_1_245.
- 1-Pyrroline-5-carboxylate + 2 H+ + NADH → NAD+ + L-Proline in the cytosol. Pyrroline-5-carboxylate reductase(nadh) (EC 1.5.99.8), encoded by NZ_DS499579_1_245.
- Acetyl-CoA + L-Glutamate → N-Acetyl-L-glutamate + CoA + H+ in the cytosol. N-acetylglutamate synthase (EC 2.3.1.1), encoded by NZ_DS499577_1_188.
- N2-Acetyl-L-ornithine + 2-Oxoglutarate ⇌ N-Acetyl-L-glutamate 5-semialdehyde + L-Glutamate in the cytosol. Acetylornithine transaminase (EC 2.6.1.11), encoded by NZ_DS499577_1_646.
- N-Acetyl-L-glutamate 5-semialdehyde + H2O → Acetate + L-Glutamate 5-semialdehyde in the cytosol. N-acetylornithine deacetylase, encoded by NZ_DS499579_1_408.
- H2O + L-Prolinylglycine → Glycine + L-Proline in the cytosol. Aminopeptidase (pro-gly), encoded by NZ_DS499577_1_172.
- L-Arginine + H+ → Agmatine + CO2 in the cytosol. Arginine decarboxylase (EC 4.1.1.19), encoded by NZ_DS499579_1_129.
- Agmatine + H2O → Putrescine + Urea in the cytosol. Agmatinase (EC 3.5.3.11), encoded by NZ_DS499581_1_29.
- 2-Oxoglutarate + Putrescine → 4-Aminobutanal + L-Glutamate in the cytosol. Putrescine Transaminase (EC 2.6.1.82), encoded by NZ_DS499577_1_646.
- 2 ATP + L-Glutamine + H2O + Bicarbonate → 2 ADP + Carbamoyl phosphate + L-Glutamate + 2 H+ + Phosphate in the cytosol. Carbamoyl-phosphate synthase (glutamine-hydrolysing) (EC 6.3.5.5), encoded by NZ_DS499580_1_268 and NZ_DS499580_1_269.